One subsystem of SRR9275468.asm1 (Gibbons-Lab/2021_microbiome_course_data), a genome-scale metabolic model of an organism or community that the file does not name: 14 reactions and 14 genes.
The model file names no subsystems; reactions are grouped by the subsystem or pathway that their identifiers have in BiGG, VMH, KEGG or MetaCyc, so a group may be only a fragment of its pathway.

1. FRD, EC 1.3.5.1
   FADH2 + Fumarate -> FAD + Succinate  (cytosol)
   Genes: k79_337_2

2. Succinyl-CoA synthetase (ADP-forming), EC 6.2.1.5
   ATP + CoA + Succinate <-> ADP + Phosphate + Succinyl-CoA  (cytosol)
   Genes: k79_69_24

3. Fumarate reductase
   Fumarate + Menaquinol 8 -> Menaquinone 8 + Succinate  (cytosol)
   Genes: k79_337_2

4. Fumarate reductase, EC 1.3.99.1
   2-Demethylmenaquinol 8 + Fumarate -> 2-Demethylmenaquinone 8 + Succinate  (cytosol)
   Genes: k79_337_2

5. Fumarase, EC 4.2.1.2
   Fumarate + H2O <-> L-Malate  (cytosol)
   Genes: k79_109_17

6. Malate dehydrogenase, EC 1.1.1.299, 1.1.1.37
   L-Malate + NAD+ <-> H+ + NADH + Oxaloacetate  (cytosol)
   Genes: k79_127_13

7. Citrate synthase, EC 2.3.3.1, 2.3.3.16, 2.3.3.3
   Acetyl-CoA + H2O + Oxaloacetate -> Citrate + CoA + H+  (cytosol)
   Genes: k79_22_17

8. Aconitate hydratase, EC 4.2.1.3
   Citrate <-> Isocitrate  (cytosol)
   Genes: k79_22_15 or (k79_70_73 and k79_70_74)

9. Aconitase (half-reaction B, Isocitrate hydro-lyase), EC 4.2.1.3
   Cis-Aconitate + H2O <-> Isocitrate  (cytosol)
   Genes: k79_22_15

10. Isocitrate dehydrogenase (NADP), EC 1.1.1.42
   Isocitrate + NADP+ <-> 2-Oxoglutarate + CO2 + NADPH  (cytosol)
   Genes: k79_22_16

11. 2-Oxogluterate dehydrogenase, EC 1.2.1.52, 1.2.4.2, 1.8.1.4, 2.3.1.61
   2-Oxoglutarate + CoA + NAD+ -> CO2 + NADH + Succinyl-CoA  (cytosol)
   Genes: k79_377_57 or k79_69_32

12. MNXR84838
   2-Oxoglutarate + CoA + 2 Oxidized ferredoxin -> CO2 + 2 Reduced ferredoxin + H+ + Succinyl-CoA  (cytosol)
   Genes: k79_227_41 and k79_227_42

13. Aconitase (half-reaction A, Citrate hydro-lyase), EC 4.2.1.3
   Citrate <-> Cis-Aconitate + H2O  (cytosol)
   Genes: k79_22_15

14. Succinate dehydrogenase, EC 1.3.5.1
   FADH2 + Fumarate -> FAD + Succinate  (cytosol)
   Genes: k79_136_28 or k79_337_2

Genes: k79_22_15, k79_70_73, k79_70_74, k79_377_57, k79_69_32, k79_22_17, k79_337_2, k79_109_17, k79_22_16, k79_227_41, k79_227_42, k79_127_13, k79_136_28, k79_69_24

Subsystem: Citric Acid Cycle